De Novo Triacylglycerol Biosynthesis TG(24:1(15Z)/18:3(9Z,12Z,15Z)/22:5(4Z,7Z,10Z,13Z,16Z)) (SMP0024056, PW024931)

Organism: Homo sapiens
Category: Metabolite Pathway / Metabolic

Description
A triglyceride (TG, triacylglycerol, TAG, or triacylglyceride) is an ester derived from glycerol and three fatty acids. Triglycerides are the main constituents of body fat in humans and other animals, as well as vegetable fat. They are also present in the blood to enable the bidirectional transference of adipose fat and blood glucose from the liver, and are a major component of human skin oils. (Wikipedia) De novo biosynthesis of triglycerides is also known as the phosphatidic acid pathway, and it is mainly associated with the liver and adipose tissue. All membrane-localized enzymes are coloured dark green in the image. First, dihydroxyacetone phosphate (or glycerone phosphate) from glycolysis is used by the cytosolic enzyme glycerol-3-phosphate dehydrogenase [NAD(+)] to synthesize sn-glycerol 3-phosphate. Second, the mitochondrial outer membrane enzyme glycerol-3-phosphate acyltransferase esterifies an acyl-group to the sn-1 position of sn-glycerol 3-phosphate to form 1-acyl-sn-glycerol 3-phosphate (lysophosphatidic acid or LPA). The next three steps are localized to the endoplasmic reticulum membrane. The enzyme 1-acyl-sn-glycerol-3-phosphate acyltransferase converts LPA into phosphatidic acid (1,2-diacyl-sn-glycerol 3-phosphate) by esterifying an acyl-group to the sn-2 position of the glycerol backbone. Next, magnesium-dependent phosphatidate phosphatase catalyzes the conversion of phosphatidic acid into diacylglycerol. Last, the enzyme diacylglycerol O-acyltransferase synthesizes triacylglycerol from diacylglycerol and a fatty acyl-CoA.

Reactions
1. NADH + Dihydroxyacetone phosphate + Hydrogen Ion => NAD + Glycerol 3-phosphate; catalyst: Glycerol-3-phosphate dehydrogenase [NAD(+)], cytoplasmic (GPD1)
2. Nervonoyl-CoA + Glycerol 3-phosphate => Coenzyme A + LPA(24:1(15Z)/0:0); catalyst: Glycerol-3-phosphate acyltransferase 1, mitochondrial (GPAM)
3. alpha-Linolenoyl-CoA + LPA(24:1(15Z)/0:0) => Coenzyme A + PA(24:1(15Z)/18:3(9Z,12Z,15Z)); catalyst: 1-acyl-sn-glycerol-3-phosphate acyltransferase alpha (AGPAT1)
4. PA(24:1(15Z)/18:3(9Z,12Z,15Z)) + Water => DG(24:1(15Z)/18:3(9Z,12Z,15Z)/0:0) + Phosphate; catalyst: Phosphatidate phosphatase LPIN1 (LPIN1)
5. Osbondoyl-CoA + DG(24:1(15Z)/18:3(9Z,12Z,15Z)/0:0) => Coenzyme A + TG(24:1(15Z)/18:3(9Z,12Z,15Z)/22:5(4Z,7Z,10Z,13Z,16Z)); catalyst: Diacylglycerol O-acyltransferase 1 (DGAT1)

Linked pathways
Glycolysis via Dihydroxyacetone phosphate

Proteins
Glycerol-3-phosphate acyltransferase 1, mitochondrial (GPAM, Q9HCL2); Glycerol-3-phosphate dehydrogenase [NAD(+)], cytoplasmic (GPD1, P21695); 1-acyl-sn-glycerol-3-phosphate acyltransferase alpha (AGPAT1, Q99943); Diacylglycerol O-acyltransferase 1 (DGAT1, O75907); Phosphatidate phosphatase LPIN1 (LPIN1, Q14693)

Metabolites
Coenzyme A; DG(24:1(15Z)/18:3(9Z,12Z,15Z)/0:0); Dihydroxyacetone phosphate; Glycerol 3-phosphate; Hydrogen Ion; LPA(24:1(15Z)/0:0); NAD; NADH; Nervonoyl-CoA; Osbondoyl-CoA; PA(24:1(15Z)/18:3(9Z,12Z,15Z)); Phosphate; TG(24:1(15Z)/18:3(9Z,12Z,15Z)/22:5(4Z,7Z,10Z,13Z,16Z)); Water; alpha-Linolenoyl-CoA

References
PMID 18238778, PMID 21873652, PMID 16214399, PMID 8944226, PMID 24549054, PMID 7772607, PMID 14702039, PMID 17974005